A KEGG organism pathway
Organism: Acanthopagrus latus (yellowfin seabream) (Eukaryotes > Animals > Fishes > other Teleostei)
Projected from a reference pathway through KEGG orthologs, so not all of it need apply to this organism.

Reaction sequence 1:
Step 1: beta-D-Glucose 6-phosphate => D-Glucono-1,5-lactone 6-phosphate. beta-D-Glucose 6-phosphate + NADP+ <=> D-Glucono-1,5-lactone 6-phosphate + NADPH + H+ (R02736, EC 1.1.1.363, 1.1.1.49). Catalysed by glucose-6-phosphate 1-dehydrogenase: 119022545, 119022638; hexose-6-phosphate dehydrogenase: h6pd (119020448). Alternatively: beta-D-Glucose 6-phosphate + NAD+ <=> D-Glucono-1,5-lactone 6-phosphate + NADH + H+ (R10907, EC 1.1.1.363). Catalysed by glucose-6-phosphate 1-dehydrogenase: 119022545, 119022638.
Step 2: D-Glucono-1,5-lactone 6-phosphate => 6-Phospho-D-gluconate. D-Glucono-1,5-lactone 6-phosphate + H2O <=> 6-Phospho-D-gluconate (R02035, EC 3.1.1.31). Catalysed by 6-phosphogluconolactonase: pgls (119014429); hexose-6-phosphate dehydrogenase: h6pd.
Step 3: 6-Phospho-D-gluconate => D-Ribulose 5-phosphate. 6-Phospho-D-gluconate + NADP+ <=> D-Ribulose 5-phosphate + CO2 + NADPH + H+ (R01528, EC 1.1.1.44). Catalysed by 6-phosphogluconate dehydrogenase: pgd (119023607). Alternatively: 6-Phospho-D-gluconate + NAD+ <=> D-Ribulose 5-phosphate + CO2 + NADH + H+ (R10221, EC 1.1.1.343). Catalysed by 6-phosphogluconate dehydrogenase: pgd.
Step 4: D-Ribulose 5-phosphate <=> D-Xylulose 5-phosphate (R01529, EC 5.1.3.1). Catalysed by ribulose-phosphate 3-epimerase: rpe (119026479).
Step 5: From the product of step 3: D-Ribulose 5-phosphate <=> D-Ribose 5-phosphate. D-Ribose 5-phosphate <=> D-Ribulose 5-phosphate (R01056, EC 5.3.1.6). Catalysed by ribose 5-phosphate isomerase A: rpia (119034475).
Step 6: D-Ribose 5-phosphate + D-Xylulose 5-phosphate <=> Sedoheptulose 7-phosphate + D-Glyceraldehyde 3-phosphate. Sedoheptulose 7-phosphate + D-Glyceraldehyde 3-phosphate <=> D-Ribose 5-phosphate + D-Xylulose 5-phosphate (R01641, EC 2.2.1.1). Catalysed by transketolase: 119021173, tktb (119022707), 119023580.
Step 7: Sedoheptulose 7-phosphate + D-Glyceraldehyde 3-phosphate <=> D-Erythrose 4-phosphate + D-Fructose 6-phosphate (R08575, EC 2.2.1.2). Catalysed by transaldolase: taldo1 (119018612).
Step 8: D-Erythrose 4-phosphate + D-Xylulose 5-phosphate <=> D-Fructose 6-phosphate + D-Glyceraldehyde 3-phosphate. D-Fructose 6-phosphate + D-Glyceraldehyde 3-phosphate <=> D-Erythrose 4-phosphate + D-Xylulose 5-phosphate (R01067, EC 2.2.1.1). Catalysed by transketolase: 119021173, tktb, 119023580.
Step 9: D-Fructose 6-phosphate <=> alpha-D-Glucose 6-phosphate. alpha-D-Glucose 6-phosphate <=> D-Fructose 6-phosphate (R13199, EC 5.3.1.9). Catalysed by glucose-6-phosphate isomerase: gpib (119017515), gpia (119023823).
Step 10: alpha-D-Glucose 6-phosphate <=> beta-D-Glucose 6-phosphate (R02739, EC 5.3.1.9). Catalysed by glucose-6-phosphate isomerase: gpib, gpia.

Reaction sequence 2:
Step 1: alpha-D-Glucose => alpha-D-Glucose 6-phosphate. ATP + alpha-D-Glucose <=> ADP + alpha-D-Glucose 6-phosphate (R01786, EC 2.7.1.1, 2.7.1.2). Catalysed by hexokinase: hkdc1 (119018798), 119018799, hk2 (119019461), 119024612, 119031006; glucokinase: gck (119019390). Alternatively: alpha-D-Glucose + ADP <=> alpha-D-Glucose 6-phosphate + AMP (R09085, EC 2.7.1.147). Catalysed by ADP-dependent glucokinase: adpgk2 (119018371), adpgk (119024730).
Step 2: alpha-D-Glucose 6-phosphate <=> D-Fructose 6-phosphate. Reaction R13199 (gpib, gpia), as in step 9 of reaction sequence 1.
Step 3: D-Fructose 6-phosphate => D-Fructose 1,6-bisphosphate. ATP + D-Fructose 6-phosphate <=> ADP + D-Fructose 1,6-bisphosphate (R00756, EC 2.7.1.11). Catalysed by 6-phosphofructokinase 1: pfkpa (119008560), 119011335, pfkmb (119021257), pfkma (119022537), pfkla (119025719).
Step 4: D-Fructose 1,6-bisphosphate <=> Glycerone phosphate + D-Glyceraldehyde 3-phosphate (R01068, EC 4.1.2.13). Catalysed by fructose-bisphosphate aldolase, class I: aldob (119007963), aldoab (119010005), 119014402, aldocb (119031636), aldoca (119033775).
Step 5: Glycerone phosphate <=> D-Glyceraldehyde 3-phosphate. D-Glyceraldehyde 3-phosphate <=> Glycerone phosphate (R01015, EC 5.3.1.1). Catalysed by triosephosphate isomerase (TIM): tpi1b (119006381), 119016912.
Step 6: D-Glyceraldehyde 3-phosphate <=> 3-Phospho-D-glyceroyl phosphate. D-Glyceraldehyde 3-phosphate + Orthophosphate + NAD+ <=> 3-Phospho-D-glyceroyl phosphate + NADH + H+ (R01061, EC 1.2.1.12). Catalysed by glyceraldehyde 3-phosphate dehydrogenase (phosphorylating): gapdh (119006365), 119016622.
Step 7: 3-Phospho-D-glyceroyl phosphate <=> 3-Phospho-D-glycerate. ATP + 3-Phospho-D-glycerate <=> ADP + 3-Phospho-D-glyceroyl phosphate (R01512, EC 2.7.2.3). Catalysed by phosphoglycerate kinase: pgk1 (119030897).
Step 8: 3-Phospho-D-glycerate <=> 2-Phospho-D-glycerate. 2-Phospho-D-glycerate <=> 3-Phospho-D-glycerate (R01518, EC 5.4.2.11). Catalysed by 2,3-bisphosphoglycerate-dependent phosphoglycerate mutase: pgam1b (119020620), pgam2 (119030316), 119033753.
Step 9: 2-Phospho-D-glycerate <=> Phosphoenolpyruvate. 2-Phospho-D-glycerate <=> Phosphoenolpyruvate + H2O (R00658, EC 4.2.1.11). Catalysed by enolase 1/2/3: 119006335, eno2 (119016910), eno1b (119021704), eno1a (119023326), eno3 (119026704); enolase 4: eno4 (119033136).
Step 10: Phosphoenolpyruvate => Pyruvate. ATP + Pyruvate <=> ADP + Phosphoenolpyruvate (R00200, EC 2.7.1.40). Catalysed by pyruvate kinase: pklr (119006069), pkma (119017700), 119023679.

Reaction sequence 3:
Step 1: Acetyl-CoA + Oxaloacetate <=> Citrate. Citrate + CoA <=> Acetyl-CoA + H2O + Oxaloacetate (R00351, EC 2.3.3.1). Catalysed by citrate synthase: cs (119023097).
Step 2: Citrate => Isocitrate. Citrate <=> cis-Aconitate + H2O (R01325, EC 4.2.1.3). Catalysed by aconitate hydratase: aco2 (119010082), 119013636, aco1 (119027749). Then: Isocitrate <=> cis-Aconitate + H2O (R01900, EC 4.2.1.3). Catalysed by aconitate hydratase: aco2, 119013636, aco1. Alternatively: Citrate <=> Isocitrate (R01324, EC 4.2.1.3). Catalysed by aconitate hydratase: aco2, 119013636, aco1.
Step 3: Isocitrate => 2-Oxoglutarate. Isocitrate + NADP+ <=> Oxalosuccinate + NADPH + H+ (R01899, EC 1.1.1.42). Catalysed by isocitrate dehydrogenase: 119017606, idh2 (119024070), idh1 (119025618). Then: Oxalosuccinate <=> 2-Oxoglutarate + CO2 (R00268, EC 1.1.1.42). Catalysed by isocitrate dehydrogenase: 119017606, idh2, idh1. Alternatively: Isocitrate + NADP+ <=> 2-Oxoglutarate + CO2 + NADPH + H+ (R00267, EC 1.1.1.42). Catalysed by isocitrate dehydrogenase: 119017606, idh2, idh1. Alternatively: Isocitrate + NAD+ <=> 2-Oxoglutarate + CO2 + NADH + H+ (R00709, EC 1.1.1.41). Catalysed by isocitrate dehydrogenase (NAD+): 119017547, idh3b (119020866), 119022691, idh3g (119022978), idh3a (119024159).
Step 4: 2-Oxoglutarate + Enzyme N6-(lipoyl)lysine => [Dihydrolipoyllysine-residue succinyltransferase] S-succinyldihydrolipoyllysine. 2-Oxoglutarate + Thiamin diphosphate <=> 3-Carboxy-1-hydroxypropyl-ThPP + CO2 (R00621, EC 1.2.4.2). Catalysed by 2-oxoglutarate dehydrogenase E1 component: ogdha (119019509), ogdhb (119030625), ogdhl (119034101). Then: 3-Carboxy-1-hydroxypropyl-ThPP + Enzyme N6-(lipoyl)lysine <=> [Dihydrolipoyllysine-residue succinyltransferase] S-succinyldihydrolipoyllysine + Thiamin diphosphate (R03316, EC 1.2.4.2). Catalysed by 2-oxoglutarate dehydrogenase E1 component: ogdha, ogdhb, ogdhl. Alternatively: 2-Oxoglutarate + Enzyme N6-(lipoyl)lysine <=> [Dihydrolipoyllysine-residue succinyltransferase] S-succinyldihydrolipoyllysine + CO2 (R01700, EC 1.2.4.2). Catalysed by 2-oxoglutarate dehydrogenase E1 component: ogdha, ogdhb, ogdhl.
Step 5: [Dihydrolipoyllysine-residue succinyltransferase] S-succinyldihydrolipoyllysine => Succinyl-CoA + Enzyme N6-(dihydrolipoyl)lysine. Succinyl-CoA + Enzyme N6-(dihydrolipoyl)lysine <=> CoA + [Dihydrolipoyllysine-residue succinyltransferase] S-succinyldihydrolipoyllysine (R02570, EC 2.3.1.61). Catalysed by 2-oxoglutarate dehydrogenase E2 component (dihydrolipoamide succinyltransferase): dlst (119004986), 119012065.
Step 6: Enzyme N6-(dihydrolipoyl)lysine => Enzyme N6-(lipoyl)lysine. Enzyme N6-(dihydrolipoyl)lysine + NAD+ <=> Enzyme N6-(lipoyl)lysine + NADH + H+ (R07618, EC 1.8.1.4). Catalysed by dihydrolipoyl dehydrogenase: dldh (119025099).
Step 7: Succinyl-CoA <=> Succinate. GTP + Succinate + CoA <=> GDP + Orthophosphate + Succinyl-CoA (R00432, EC 6.2.1.4). Catalysed by succinyl-CoA synthetase alpha subunit: suclg1 (119023098); succinyl-CoA synthetase beta subunit: suclg2 (119021587), sucla2 (119026146). Alternatively: ITP + Succinate + CoA <=> IDP + Orthophosphate + Succinyl-CoA (R00727, EC 6.2.1.4). Catalysed by succinyl-CoA synthetase alpha subunit: suclg1; succinyl-CoA synthetase beta subunit: suclg2, sucla2.
Step 8: Succinate <=> Fumarate. Quinone + Succinate <=> Hydroquinone + Fumarate (R02164, EC 1.3.5.1). Catalysed by succinate dehydrogenase (ubiquinone) flavoprotein subunit: sdha (119006088); succinate dehydrogenase (ubiquinone) iron-sulfur subunit: sdhb (119020670), 119023556; succinate dehydrogenase (ubiquinone) cytochrome b560 subunit: sdhc (119011900); succinate dehydrogenase (ubiquinone) membrane anchor subunit: sdhdb (119011624).
Step 9: Fumarate <=> (S)-Malate. (S)-Malate <=> Fumarate + H2O (R01082, EC 4.2.1.2). Catalysed by fumarate hydratase, class II: fh (119028989).
Step 10: (S)-Malate <=> Oxaloacetate. (S)-Malate + NAD+ <=> Oxaloacetate + NADH + H+ (R00342, EC 1.1.1.37). Catalysed by malate dehydrogenase: 119022614, mdh1ab (119033547); malate dehydrogenase: mdh2 (119005751).

Reaction sequence 4:
Step 1: Glycine + Lipoylprotein <=> [Protein]-S8-aminomethyldihydrolipoyllysine + CO2 (R03425, EC 1.4.4.2). Catalysed by glycine cleavage system P protein (glycine dehydrogenase): gldc (119019998).
Step 2: [Protein]-S8-aminomethyldihydrolipoyllysine + Tetrahydrofolate <=> Dihydrolipoylprotein + 5,10-Methylenetetrahydrofolate + Ammonia (R04125, EC 2.1.2.10). Catalysed by glycine cleavage system T protein (aminomethyltransferase): amt (119022631).
Step 3: Dihydrolipoylprotein => Lipoylprotein. Dihydrolipoylprotein + NAD+ <=> Lipoylprotein + NADH + H+ (R03815, EC 1.8.1.4). Catalysed by dihydrolipoyl dehydrogenase: dldh.
Step 4: From the substrate of step 2: Glycine + Tetrahydrofolate => Ammonia + 5,10-Methylenetetrahydrofolate. Glycine + Tetrahydrofolate + NAD+ <=> 5,10-Methylenetetrahydrofolate + Ammonia + CO2 + NADH + H+ (R01221, EC 1.4.1.27). Catalysed by glycine cleavage system P protein (glycine dehydrogenase): gldc; dihydrolipoyl dehydrogenase: dldh; glycine cleavage system T protein (aminomethyltransferase): amt; glycine cleavage system H protein: gcshb (119017769), 119024110.

Reaction sequence 5:
Step 1: 3-Phospho-D-glycerate => 3-Phosphonooxypyruvate. 3-Phospho-D-glycerate + NAD+ <=> 3-Phosphonooxypyruvate + NADH + H+ (R01513, EC 1.1.1.95). Catalysed by D-3-phosphoglycerate dehydrogenase / 2-oxoglutarate reductase: phgdh (119026478).
Step 2: 3-Phosphonooxypyruvate => O-Phospho-L-serine. O-Phospho-L-serine + 2-Oxoglutarate <=> 3-Phosphonooxypyruvate + L-Glutamate (R04173, EC 2.6.1.52). Catalysed by phosphoserine aminotransferase: psat1 (119018882).
Step 3: O-Phospho-L-serine => L-Serine. O-Phospho-L-serine + H2O <=> L-Serine + Orthophosphate (R00582, EC 3.1.3.3). Catalysed by phosphoserine phosphatase: psph (119033160).

Reaction sequence 6:
Step 1: Propanoyl-CoA => (S)-Methylmalonyl-CoA. ATP + Propanoyl-CoA + HCO3- <=> ADP + Orthophosphate + (S)-Methylmalonyl-CoA (R01859, EC 6.4.1.3). Catalysed by propionyl-CoA carboxylase alpha subunit: pcca (119034111); propionyl-CoA carboxylase beta subunit: pccb (119004308).
Step 2: (S)-Methylmalonyl-CoA => (R)-Methylmalonyl-CoA. (R)-Methylmalonyl-CoA <=> (S)-Methylmalonyl-CoA (R02765, EC 5.1.99.1). Catalysed by methylmalonyl-CoA/ethylmalonyl-CoA epimerase: mcee (119018158).
Step 3: (R)-Methylmalonyl-CoA <=> Succinyl-CoA (R00833, EC 5.4.99.2). Catalysed by methylmalonyl-CoA mutase: mut (119012193).

Reaction sequence 7 (genes listed for only part of it):
Step 1: CO2 + D-Ribulose 1,5-bisphosphate => 3-Phospho-D-glycerate. Reaction R00024. No gene is listed for this step.
Step 2: 3-Phospho-D-glycerate <=> 3-Phospho-D-glyceroyl phosphate. Reaction R01512 (pgk1), as in step 7 of reaction sequence 2.
Step 3: 3-Phospho-D-glyceroyl phosphate <=> D-Glyceraldehyde 3-phosphate. Reaction R01061 (gapdh, 119016622), as in step 6 of reaction sequence 2.
Step 4: D-Glyceraldehyde 3-phosphate <=> Glycerone phosphate. Reaction R01015 (tpi1b, 119016912), as in step 5 of reaction sequence 2.
Step 5: D-Glyceraldehyde 3-phosphate + Glycerone phosphate <=> D-Fructose 1,6-bisphosphate. Reaction R01068 (aldob, aldoab, 119014402, aldocb, aldoca), as in step 4 of reaction sequence 2.
Step 6: D-Fructose 1,6-bisphosphate => D-Fructose 6-phosphate. D-Fructose 1,6-bisphosphate + H2O <=> D-Fructose 6-phosphate + Orthophosphate (R00762, EC 3.1.3.11). Catalysed by fructose-1,6-bisphosphatase I: 119019197, fbp2 (119019198), fbp1b (119029403).
Step 7: D-Fructose 6-phosphate + D-Glyceraldehyde 3-phosphate <=> D-Erythrose 4-phosphate + D-Xylulose 5-phosphate. Reaction R01067 (119021173, tktb, 119023580), as in step 8 of reaction sequence 1.
Step 8: D-Erythrose 4-phosphate + Glycerone phosphate => Sedoheptulose 1,7-bisphosphate. Sedoheptulose 1,7-bisphosphate <=> Glycerone phosphate + D-Erythrose 4-phosphate (R01829, EC 4.1.2.13). Catalysed by fructose-bisphosphate aldolase, class I: aldob, aldoab, 119014402, aldocb, aldoca.
Step 9: From the product of step 7: D-Erythrose 4-phosphate + D-Fructose 6-phosphate <=> Sedoheptulose 7-phosphate + D-Glyceraldehyde 3-phosphate. Reaction R08575 (taldo1), as in step 7 of reaction sequence 1.
Step 10: From the product of step 8: Sedoheptulose 1,7-bisphosphate => Sedoheptulose 7-phosphate. Reaction R01845. No gene is listed for this step.
Step 11: Sedoheptulose 7-phosphate + D-Glyceraldehyde 3-phosphate <=> D-Ribose 5-phosphate + D-Xylulose 5-phosphate. Reaction R01641 (119021173, tktb, 119023580), as in step 6 of reaction sequence 1.
Step 12: D-Ribose 5-phosphate <=> D-Ribulose 5-phosphate. Reaction R01056 (rpia), as in step 5 of reaction sequence 1.
Step 13: From the product of step 11: D-Xylulose 5-phosphate <=> D-Ribulose 5-phosphate. Reaction R01529 (rpe), as in step 4 of reaction sequence 1.
Step 14: D-Ribulose 5-phosphate => D-Ribulose 1,5-bisphosphate. Reaction R01523. No gene is listed for this step.

Reaction sequence 8 (genes listed for only part of it):
Step 1: D-Ribulose 1,5-bisphosphate => 2-Phosphoglycolate + 3-Phospho-D-glycerate. Reaction R03140. No gene is listed for this step.
Step 2: 2-Phosphoglycolate => Glycolate. 2-Phosphoglycolate + H2O <=> Glycolate + Orthophosphate (R01334, EC 3.1.3.18). Catalysed by phosphoglycolate phosphatase: pgp (119009789).
Step 3: Glycolate + Oxygen <=> Glyoxylate + Hydrogen peroxide (R00475, EC 1.1.3.15). Catalysed by (S)-2-hydroxy-acid oxidase: hao1 (119015569), hao2 (119026306).
Step 4: Hydrogen peroxide => Oxygen. 2 Hydrogen peroxide <=> Oxygen + 2 H2O (R00009, EC 1.11.1.6). Catalysed by catalase: cat (119024435).
Step 5: From the product of step 3: Glyoxylate + L-Glutamate => 2-Oxoglutarate + Glycine. Glycine + 2-Oxoglutarate <=> Glyoxylate + L-Glutamate (R00372, EC 2.6.1.44). Catalysed by alanine-glyoxylate transaminase / (R)-3-amino-2-methylpropionate-pyruvate transaminase: 119030376, 119030541; alanine-glyoxylate transaminase / serine-glyoxylate transaminase / serine-pyruvate transaminase: agxtb (119010603), agxta (119028740).
  Alternative to step 5: Glyoxylate => Glycine. L-Alanine + Glyoxylate <=> Pyruvate + Glycine (R00369, EC 2.6.1.44). Catalysed by alanine-glyoxylate transaminase / (R)-3-amino-2-methylpropionate-pyruvate transaminase: 119030376, 119030541; alanine-glyoxylate transaminase / serine-glyoxylate transaminase / serine-pyruvate transaminase: agxtb, agxta.
Step 6: Glycine => L-Serine. 5,10-Methylenetetrahydrofolate + Glycine + H2O <=> Tetrahydrofolate + L-Serine (R00945, EC 2.1.2.1). Catalysed by glycine hydroxymethyltransferase: shmt1 (119013285), shmt2 (119021409), 119023124.
Step 7: L-Serine + Glyoxylate <=> Hydroxypyruvate + Glycine (R00588, EC 2.6.1.45). Catalysed by alanine-glyoxylate transaminase / serine-glyoxylate transaminase / serine-pyruvate transaminase: agxtb, agxta.
Step 8: Hydroxypyruvate => D-Glycerate. Reaction R01388 or R01392. No gene is listed for this step.
Step 9: D-Glycerate => 3-Phospho-D-glycerate. Reaction R01514. No gene is listed for this step.
Step 10: From the product of step 7: Glycine => Ammonia. Reaction R01221 (gldc, dldh, amt, gcshb, 119024110), as in step 4 of reaction sequence 4.

Reaction sequence 9 (genes listed for only part of it):
Step 1: Propanoyl-CoA => Propenoyl-CoA. Electron-transferring flavoprotein + Propanoyl-CoA <=> Reduced electron-transferring flavoprotein + Propenoyl-CoA (R04432, EC 1.3.8.1). Catalysed by butyryl-CoA dehydrogenase: acads (119029511). Alternatively: Propanoyl-CoA + Oxygen <=> Propenoyl-CoA + Hydrogen peroxide (R12356, EC 1.3.3.6). Catalysed by acyl-CoA oxidase: acox1 (119026620), acox3 (119026942).
Step 2: Propenoyl-CoA => 3-Hydroxypropionyl-CoA. 3-Hydroxypropionyl-CoA <=> Propenoyl-CoA + H2O (R03045, EC 4.2.1.17). Catalysed by enoyl-CoA hydratase: echs1 (119033955).
Step 3: 3-Hydroxypropionyl-CoA => 3-Hydroxypropanoate. 3-Hydroxypropanoate + CoA <=> 3-Hydroxypropionyl-CoA + H2O (R03158, EC 3.1.2.4). Catalysed by 3-hydroxyisobutyryl-CoA hydrolase: hibch (119026182).
Step 4: 3-Hydroxypropanoate => 3-Oxopropanoate. Reaction R01608. No gene is listed for this step.
Step 5: 3-Oxopropanoate => Acetyl-CoA. 3-Oxopropanoate + CoA + NAD+ <=> Acetyl-CoA + CO2 + NADH + H+ (R00705, EC 1.2.1.18, 1.2.1.27). Catalysed by malonate-semialdehyde dehydrogenase (acetylating) / methylmalonate-semialdehyde dehydrogenase: 119012094. Alternatively: 3-Oxopropanoate + CoA + NADP+ <=> Acetyl-CoA + CO2 + NADPH + H+ (R00706, EC 1.2.1.18). Catalysed by malonate-semialdehyde dehydrogenase (acetylating) / methylmalonate-semialdehyde dehydrogenase: 119012094.

Reaction sequence 10 (genes listed for only part of it):
Step 1: Phosphoenolpyruvate => Oxaloacetate. Reaction R00345. No gene is listed for this step.
Step 2: Oxaloacetate <=> L-Aspartate. L-Aspartate + 2-Oxoglutarate <=> Oxaloacetate + L-Glutamate (R00355, EC 2.6.1.1). Catalysed by aspartate aminotransferase, cytoplasmic: 119019175, got1l1 (119019712), got1 (119033625); aspartate aminotransferase, mitochondrial: 119018035.
Step 3: L-Aspartate <=> Oxaloacetate. Reaction R00355 (119019175, got1l1, got1, 119018035), as in step 2 of reaction sequence 10.
Step 4: Oxaloacetate <=> (S)-Malate. Reaction R00342 (119022614, mdh1ab, mdh2), as in step 10 of reaction sequence 3.
Step 5: (S)-Malate <=> Pyruvate. (S)-Malate + NAD+ <=> Pyruvate + CO2 + NADH + H+ (R00214, EC 1.1.1.38). Catalysed by malate dehydrogenase (oxaloacetate-decarboxylating): me2 (119019645).
Step 6: Pyruvate <=> L-Alanine. L-Alanine + 2-Oxoglutarate <=> Pyruvate + L-Glutamate (R00258, EC 2.6.1.2). Catalysed by alanine transaminase: si:ch211-217a12.1 (119008400), gpt2l (119010528), 119010744, gpt2 (119018104).
Step 7: L-Alanine <=> Pyruvate. Reaction R00258 (si:ch211-217a12.1, gpt2l, 119010744, gpt2), as in step 6 of reaction sequence 10.
Step 8: Pyruvate => Phosphoenolpyruvate. Reaction R00206. No gene is listed for this step.

Further reactions:
  Crotonoyl-CoA <=> (S)-3-Hydroxybutanoyl-CoA. (S)-3-Hydroxybutanoyl-CoA <=> Crotonoyl-CoA + H2O (R03026, EC 4.2.1.17). Catalysed by enoyl-CoA hydratase: echs1.
  Acetoacetyl-CoA <=> Acetyl-CoA. 2 Acetyl-CoA <=> CoA + Acetoacetyl-CoA (R00238, EC 2.3.1.9). Catalysed by acetyl-CoA C-acetyltransferase: acat2 (119012703), acat1 (119031232).
  (2S)-Ethylmalonyl-CoA <=> (2R)-Ethylmalonyl-CoA (R09979, EC 5.1.99.1). Catalysed by methylmalonyl-CoA/ethylmalonyl-CoA epimerase: mcee.
  Pyruvate => Oxaloacetate. ATP + Pyruvate + HCO3- <=> ADP + Orthophosphate + Oxaloacetate (R00344, EC 6.4.1.1). Catalysed by pyruvate carboxylase: 119027839.
  D-Glycerate => 2-Phospho-D-glycerate. D-Glycerate + ATP <=> 2-Phospho-D-glycerate + ADP (R08572, EC 2.7.1.165). Catalysed by glycerate 2-kinase: glyctk (119021051).
  Acetate => Acetyl-CoA. ATP + Acetate + CoA <=> AMP + Diphosphate + Acetyl-CoA (R00235, EC 6.2.1.1). Catalysed by acetyl-CoA synthetase: acss2l (119011868), 119012174, acss2 (119022910), acss1 (119033014).
  Glycerone => Glycerone phosphate. ATP + Glycerone <=> ADP + Glycerone phosphate (R01011, EC 2.7.1.29). Catalysed by triose/dihydroxyacetone kinase / FAD-AMP lyase (cyclizing): tkfc (119027000).
  (S)-Malate <=> Pyruvate + CO2. (S)-Malate + NADP+ <=> Pyruvate + CO2 + NADPH + H+ (R00216, EC 1.1.1.40). Catalysed by malate dehydrogenase (oxaloacetate-decarboxylating)(NADP+): me1 (119006590), me3 (119026185).
  D-Ribose 5-phosphate <=> 5-Phospho-alpha-D-ribose 1-diphosphate. ATP + D-Ribose 5-phosphate <=> AMP + 5-Phospho-alpha-D-ribose 1-diphosphate (R01049, EC 2.7.6.1). Catalysed by ribose-phosphate pyrophosphokinase: prps1b (119007409), 119015092.
  2-Oxoglutarate <=> L-Glutamate. L-Glutamate + NADP+ + H2O <=> 2-Oxoglutarate + Ammonia + NADPH + H+ (R00248, EC 1.4.1.3). Catalysed by glutamate dehydrogenase (NAD(P)+): glud1b (119010145), 119033473.
  Pyruvate => Acetyl-CoA. Pyruvate + CoA + NAD+ <=> Acetyl-CoA + CO2 + NADH + H+ (R00209, EC 1.2.1.104). Catalysed by pyruvate dehydrogenase E1 component subunit alpha: 119009088, pdha1a (119031169); pyruvate dehydrogenase E1 component subunit beta: pdhb (119020379); dihydrolipoyl dehydrogenase: dldh; pyruvate dehydrogenase E2 component (dihydrolipoyllysine-residue acetyltransferase): dlat (119031924).
  Butanoyl-CoA => Crotonoyl-CoA. Butanoyl-CoA + FAD <=> FADH2 + Crotonoyl-CoA (R01175, EC 1.3.3.6, 1.3.8.1). Catalysed by acyl-CoA oxidase: acox1, acox3; butyryl-CoA dehydrogenase: acads.
  2-Oxoglutarate => Succinyl-CoA. 2-Oxoglutarate + CoA + NAD+ <=> Succinyl-CoA + CO2 + NADH + H+ (R08549, EC 1.2.1.105). Catalysed by 2-oxoglutarate dehydrogenase E1 component: ogdha, ogdhb, ogdhl; dihydrolipoyl dehydrogenase: dldh; 2-oxoglutarate dehydrogenase E2 component (dihydrolipoamide succinyltransferase): dlst, 119012065.
  alpha-D-Glucose 6-phosphate <=> beta-D-Fructose 6-phosphate (R02740, EC 5.3.1.9). Catalysed by glucose-6-phosphate isomerase: gpib, gpia.
  L-Serine => Ammonia + Pyruvate. L-Serine <=> Pyruvate + Ammonia (R00220, EC 4.3.1.17, 4.3.1.19). Catalysed by threonine dehydratase: 119033087; L-serine/L-threonine ammonia-lyase: sdsl (119004608), 119019324.
  Ammonia => Carbamoyl phosphate. 2 ATP + Ammonia + CO2 + H2O <=> 2 ADP + Orthophosphate + Carbamoyl phosphate (R00149, EC 6.3.4.16). Catalysed by carbamoyl-phosphate synthase (ammonia): cps1 (119025840).
  D-Gluconic acid => 6-Phospho-D-gluconate. ATP + D-Gluconic acid <=> ADP + 6-Phospho-D-gluconate (R01737, EC 2.7.1.12). Catalysed by gluconokinase: 119020168.
  Formaldehyde => Formate. S-Formylglutathione + H2O <=> Formate + Glutathione (R00527, EC 3.1.2.12). Catalysed by S-formylglutathione hydrolase: esd (119026177).
  Formaldehyde => Formate. S-(Hydroxymethyl)glutathione + NAD+ <=> S-Formylglutathione + NADH + H+ (R06983, EC 1.1.1.284). Catalysed by S-(hydroxymethyl)glutathione dehydrogenase / alcohol dehydrogenase: 119007446, 119007447, 119034249, 119034250, 119034251.
  D-Glucono-1,5-lactone => D-Gluconic acid. D-Glucono-1,5-lactone + H2O <=> D-Gluconic acid (R01519, EC 3.1.1.17). Catalysed by gluconolactonase: rgn (119015004).

This pathway is Carbon metabolism - Acanthopagrus latus (yellowfin seabream).
KEGG pathway alat01200
Class: Pathway map

Carbon metabolism is the most basic aspect of life. This map presents an overall view of central carbon metabolism, where the number of carbons is shown for each compound denoted by a circle, excluding a cofactor (CoA, CoM, THF, or THMPT) that is replaced by an asterisk. The map contains carbon utilization pathways of glycolysis (map00010), pentose phosphate pathway (map00030), and citrate cycle (map00020), and six known carbon fixation pathways (map00710 and map00720) as well as some pathways of methane metabolism (map00680). The six carbon fixation pathways are: (1) reductive pentose phosphate cycle (Calvin cycle) in plants and cyanobacteria that perform oxygenic photosynthesis, (2) reductive citrate cycle in photosynthetic green sulfur bacteria and some chemolithoautotrophs, (3) 3-hydroxypropionate bi-cycle in photosynthetic green nonsulfur bacteria, two variants of 4-hydroxybutyrate pathways in Crenarchaeota called (4) hydroxypropionate-hydroxybutyrate cycle and (5) dicarboxylate-hydroxybutyrate cycle, and (6) reductive acetyl-CoA pathway in methanogenic bacteria.

Modules complete in this genome:
  Serine biosynthesis, glycerate-3P => serine (M00020)
  Citrate cycle, first carbon oxidation, oxaloacetate => 2-oxoglutarate (M00010)
  Citrate cycle, second carbon oxidation, 2-oxoglutarate => oxaloacetate (M00011)
  Glycolysis, core module involving three-carbon compounds (M00002)
  Pentose phosphate pathway (Pentose phosphate cycle) (M00004)
  PRPP biosynthesis, ribose-5P => PRPP (M00005)
  Pentose phosphate pathway, oxidative phase, glucose-6P => ribulose-5P (M00006)
  Glycolysis (Embden-Meyerhof pathway), glucose => pyruvate (M00001)
  Pentose phosphate pathway, non-oxidative phase, fructose-6P => ribose-5P (M00007)
  Citrate cycle (TCA cycle, Krebs cycle) (M00009)
  Propanoyl-CoA metabolism, propanoyl-CoA => succinyl-CoA (M00741)
  Glycine cleavage system (M00621)
  Pyruvate oxidation, pyruvate => acetyl-CoA (M00307)
